One subsystem of Path2Models BMID000000142079, a genome-scale metabolic model of Alistipes shahii WAL 8301: 8 reactions and 9 genes.
The model assigns no subsystems; reactions are grouped by the KEGG pathway of their KEGG reaction, so a group may be only a fragment of its pathway. Arrows are two-way because the pipeline did not curate directions.

- (6R)-5,10-methylenetetrahydrofolate + H2O + glycine ⇌ L-serine + (6S)-5,6,7,8-tetrahydrofolate in the intracellular. 5,10-Methylenetetrahydrofolate:glycine hydroxymethyltransferase (EC 2.1.2.1), encoded by AL1_05020 or AL1_21600. KEGG R00945.
- H2O + linamarin ⇌ beta-D-glucose + 2-hydroxy-2-methylpropanenitrile in the intracellular. RXN-5341.c (EC 3.2.1.21), encoded by AL1_02170 or AL1_11640 or AL1_13740 or AL1_13770 or AL1_13780 or AL1_15910. KEGG R10040.
- beta-D-glucose + (2R)-2-hydroxy-2-methylbutanenitrile ⇌ lotaustralin + H2O in the intracellular. RXN-9674.c (EC 3.2.1.21), encoded by AL1_02170 or AL1_11640 or AL1_13740 or AL1_13770 or AL1_13780 or AL1_15910. KEGG R10039.
- H2O + dhurrin ⇌ beta-D-glucose + (S)-4-hydroxymandelonitrile in the intracellular. RXN-9588.c (EC 3.2.1.-, 3.2.1.21), encoded by AL1_02170 or AL1_11640 or AL1_13740 or AL1_13770 or AL1_13780 or AL1_15910. KEGG R10035.
- H2O + (R)-amygdalin ⇌ (R)-prunasin + D-glucopyranose in the intracellular. amygdalin beta-glucosidase (EC 3.2.1.117, 3.2.1.21), encoded by AL1_02170 or AL1_11640 or AL1_13740 or AL1_13770 or AL1_13780 or AL1_15910. KEGG R02985.
- H2O + (R)-prunasin ⇌ mandelonitrile + D-glucopyranose in the intracellular. (R)-Prunasin beta-D-glucohydrolase (EC 3.2.1.118, 3.2.1.21), encoded by AL1_02170 or AL1_11640 or AL1_13740 or AL1_13770 or AL1_13780 or AL1_15910. KEGG R02558.
- NH4(+) + L-aspartate(1-) ⇌ L-asparagine zwitterion + H2O in the intracellular. L-Asparagine amidohydrolase (EC 3.5.1.1, 3.5.1.38, 3.5.5.4), encoded by AL1_16350. KEGG R00485.
- H(+) + diphosphate(3-) + AMP + L-asparagine zwitterion ⇌ NH4(+) + ATP + L-aspartate(1-) in the intracellular. L-aspartate:ammonia ligase (AMP-forming) (EC 6.3.1.1, 6.3.5.4), encoded by AL1_16350. KEGG R00483.

Genes: AL1_16350, AL1_05020, AL1_21600, AL1_02170, AL1_11640, AL1_13740, AL1_13770, AL1_13780, AL1_15910

Subsystem: Cyanoamino acid metabolism